One subsystem of Shigella dysenteriae Sd197_GCF_000012005.1.seed (wupeng1998/PEAR), a genome-scale metabolic model of Shigella dysenteriae Sd197: 22 reactions and 17 genes.
The model file names no subsystems; reactions are grouped by the subsystem or pathway that their identifiers have in BiGG, VMH, KEGG or MetaCyc, so a group may be only a fragment of its pathway.

reaction | equation | compartment | EC | gene rule | PMID
acetyl-CoA:L-serine O-acetyltransferase | Acetyl-CoA + L-Serine -> CoA + O-Acetyl-L-serine | cytosol | 2.3.1.30 | HUZ68_RS07980 [WP_000353913.1] or WP_001277565.1 | -
O3-acetyl-L-serine:hydrogen-sulfide 2-amino-2-carboxyethyltransferase | H2S + O-Acetyl-L-serine -> Acetate + L-Cysteine | cytosol | 2.5.1.47, 2.5.1.65 | WP_000034409.1 or WP_001358955.1 | -
O-Acetyl-L-homoserine succinate-lyase (adding cysteine) | L-Cysteine + O-Acetyl-L-homoserine <-> Acetate + H+ + Cystathionine | cytosol | 2.5.1.48 | WP_005015851.1 | -
O3-Acetyl-L-serine acetate-lyase (adding hydrogen sulfide) | H2S2O3 + O-Acetyl-L-serine <-> Acetate + H+ + S-sulfocysteine | cytosol | 2.5.1.47, 2.5.1.48 | WP_001358955.1 | -
RXN-721 | L-Cysteine + O-Acetyl-L-homoserine <-> Acetate + H+ + (2R)-2-azaniumyl-4-{[(2R)-2-azaniumyl-2-carboxylatoethyl]sulfanyl}butanoate | cytosol | - | WP_005015851.1 | -
O-Succinyl-L-homoserine succinate-lyase (adding cysteine) | L-Cysteine + O-Succinyl-L-homoserine <-> Succinate + H+ + (2R)-2-azaniumyl-4-{[(2R)-2-azaniumyl-2-carboxylatoethyl]sulfanyl}butanoate | cytosol | 2.5.1.48, 4.2.99.9 | WP_005015851.1 | -
L-Cysteine:2-oxoglutarate aminotransferase | 2-Oxoglutarate + L-Cysteine <-> L-Glutamate + Mercaptopyruvate | cytosol | 2.6.1.1, 2.6.1.3 | WP_001138449.1 or aspC [WP_000462687.1] | -
L-cysteine:NAD+ oxidoreductase | NAD + 2 L-Cysteine -> NADH + H+ + L-Cystine | cytosol | 1.8.1.6 | - | -
Coenzyme A:oxidized-glutathione oxidoreductase | Sulfate + L-Cystine -> L-Cysteine + S-sulfocysteine | cytosol | 1.8.4.3 | - | -
S-Adenosyl-L-homocysteine homocysteinylribohydrolase | H2O + S-Adenosyl-homocysteine <-> Adenine + S-Ribosylhomocysteine | cytosol | 3.2.2.9 | WP_000689844.1 | -
Methylthioadenosine methylthioribohydrolase | H2O + 5-Methylthioadenosine <-> Adenine + 5-Methylthio-D-ribose | cytosol | 3.2.2.16, 3.2.2.9 | WP_000689844.1 and WP_000689844.1 | -
D-cysteine sulfide-lyase (deaminating; pyruvate-forming) | H2O + D-Cysteine <-> NH3 + Pyruvate + H+ + H2S | cytosol | 4.4.1.15 | WP_001128217.1 | -
O4-succinyl-L-homoserine:hydrogen sulfide S-(3-amino-3-carboxypropyl)transferase | H2S + O-Succinyl-L-homoserine -> Succinate + Homocysteine | cytosol | 2.5.1.-, 2.5.1.48 | WP_005015851.1 | -
5-Methyltetrahydropteroyltri-L-glutamate:L-homocysteine S-methyltransferase | Homocysteine + 5-Methyltetrahydropteroyltri-L-glutamate <-> L-Methionine + Tetrahydropteroyltri-L-glutamate | cytosol | 2.1.1.14 | WP_000153924.1 | -
ATP:L-methionine S-adenosyltransferase | H2O + ATP + L-Methionine -> Phosphate + PPi + S-Adenosyl-L-methionine + H+ | cytosol | 2.5.1.6 | metK [WP_001062128.1] | -
S-adenosyl-L-methionine carboxy-lyase [(5-deoxy-5-adenosyl)(3-aminopropyl)methylsulfonium-forming] | S-Adenosyl-L-methionine + H+ -> CO2 + S-Adenosylmethioninamine | cytosol | 4.1.1.50 | WP_000734289.1 | -
S-Adenosylmethioninamine:putrescine 3-aminopropyltransferase | Putrescine + S-Adenosylmethioninamine -> H+ + 5-Methylthioadenosine + Spermidine | cytosol | 2.5.1.16 | WP_000818403.1 | -
L-methionine:oxidized-thioredoxin S-oxidoreductase | H2O + L-Methionine + trdox <-> L-Methionine S-oxide + trdrd | cytosol | 1.8.4.13, 1.8.4.14 | WP_005021358.1 or msrC [WP_001043882.1] | -
5-Methyltetrahydrofolate:L-homocysteine S-methyltransferase | Homocysteine + 5-Methyltetrahydrofolate <-> L-Methionine + Tetrahydrofolate | cytosol | 2.1.1.13 | WP_000095944.1 | -
Succinyl-CoA:L-homoserine O-succinyltransferase | Succinyl-CoA + L-Homoserine -> CoA + O-Succinyl-L-homoserine | cytosol | 2.3.1.46 | WP_001122782.1 | -
O-Succinyl-L-homoserine succinate-lyase (deaminating; 2-oxobutanoate-forming) | H2O + O-Succinyl-L-homoserine -> NH3 + Succinate + H+ + 2-Oxobutyrate | cytosol | 2.5.1.48, 4.3.1.- | WP_005015851.1 | -
S-Adenosyl-L-homocysteine hydrolase | H2O + S-Adenosyl-homocysteine -> Homocysteine + Adenosine | cytosol | 3.3.1.1 | - | -

Subsystem: Cysteine and methionine metabolism